Lysine metabolism in Mycobacterium tuberculosis H37Rv
Subsystem of Galagan2015 (erolkavvas/iEK1011_materials), a genome-scale metabolic model of Mycobacterium tuberculosis H37Rv. It holds 9 reactions and 9 genes.

- ASPSA + PYR => DIHYDRODIPICOLINATE in the cytoplasm. dihydrodipicolinate synthase dapA, encoded by dapA [Rv2753c].
- 2 DIHYDRODIPICOLINATE + NADH + NADPH => NADP + NAD + 2 TETRAHYDRODIPICOLINATE in the cytoplasm. dihydrodipicolinate reductase dapB, encoded by dapB [Rv2773c].
- SUCCOA + TETRAHYDRODIPICOLINATE => COA + SAOPIM in the cytoplasm. 2,3,4,5-tetrahydropyridine-2,6-dicarboxylate N-succinyltransferase, encoded by dapD [Rv1201c].
- GLU + SAOPIM <=> AKG + SDAPIM in the cytoplasm. succinyldiaminopimelate transaminase argD, encoded by argD [Rv1655] or dapC [Rv0858c].
- SDAPIM => DAPIM + SUCC in the cytoplasm. succinyl-diaminopimelate desuccinylase dapE, encoded by dapE [Rv1202].
- DAPIM <=> MDAPIM in the cytoplasm. diaminopimelate epimerase dapF, encoded by dapF [Rv2726c].
- MDAPIM => CO2 + LYS in the cytoplasm. diaminopimelate decarboxylase lysA, encoded by lysA [Rv1293].
- LYS => CADA + CO2 in the cytoplasm. lysine decarboxylase, encoded by Rv2531c.
- SUCCOA + HSER <=> OSLHSER + COA in the cytoplasm. homoserine O-succinyltransferase, no gene assigned.

Genes: Rv2531c, dapA, dapB, dapD, argD, dapC, dapE, dapF, lysA